Citrate cycle (TCA cycle) in Shigella dysenteriae serotype 1 (strain Sd197)
Subsystem of Path2Models BMID000000141473, a genome-scale metabolic model of Shigella dysenteriae serotype 1 (strain Sd197). It holds 25 reactions and 44 genes.
The model assigns no subsystems; reactions are grouped by the KEGG pathway of their KEGG reaction, so a group may be only a fragment of its pathway. Arrows are two-way because the pipeline did not curate directions.

- H(+) + oxalatosuccinate(3-) <-> CO(2) + 2-oxoglutarate in the intracellular. oxalosuccinate carboxy-lyase (2-oxoglutarate-forming) (EC 1.1.1.41, 1.1.1.42, 4.1.1.-), encoded by SDY_2016. KEGG R00268.
- 2 H(+) + 2-oxoglutarate + Thiamine diphosphate <-> CO(2) + 3-Carboxy-1-hydroxypropyl-ThPP in the intracellular. R00621 (EC 1.2.4.2), encoded by SDY_0664 or SDY_0146 or SDY_0665. KEGG R00621.
- [Dihydrolipoyllysine-residue succinyltransferase] S-succinyldihydrolipoyllysine + Thiamine diphosphate <-> 3-Carboxy-1-hydroxypropyl-ThPP + Enzyme N6-(lipoyl)lysine in the intracellular. R03316 (EC 1.2.4.2), encoded by SDY_0664 or SDY_0146 or SDY_0665. KEGG R03316.
- H(+) + [Dihydrolipoyllysine-residue acetyltransferase] S-acetyldihydrolipoyllysine + Thiamine diphosphate <-> 2-Hydroxyethyl-ThPP + Enzyme N6-(lipoyl)lysine in the intracellular. R03270 (EC 1.2.4.1), encoded by SDY_0144 or SDY_0145 or SDY_0146. KEGG R03270.
- H(+) + H(+) + pyruvate + Thiamine diphosphate <-> CO(2) + 2-Hydroxyethyl-ThPP in the intracellular. pyruvate:thiamin diphosphate acetaldehydetransferase (decarboxylating) (EC 1.2.4.1, 2.2.1.6, 4.1.1.1), encoded by SDY_0144 or SDY_0107 or SDY_0108 or SDY_3979 or SDY_3980 or SDY_4154 or SDY_4155 or SDY_0145 or SDY_0146 or MetaCyc_GJEW_143_MONOMER or MetaCyc_GJEW_2388_MONOMER. KEGG R00014.
- CO(2) + ADP + phosphoenolpyruvate <-> ATP + oxaloacetate in the intracellular. ATP:oxaloacetate carboxy-lyase (transphosphorylating;phosphoenolpyruvate-forming) (EC 4.1.1.49), encoded by SDY_3673 or SDY_3791 or MetaCyc_GJEW_3669_MONOMER. KEGG R00341.
- H2O + acetyl-CoA(4-) + oxaloacetate <-> H(+) + CoA + citrate in the intracellular. acetyl-CoA:oxaloacetate C-acetyltransferase (thioester-hydrolysing) (EC 2.3.3.1, 2.3.3.3, 4.1.3.7), encoded by SDY_0658 or MetaCyc_GJEW_654_MONOMER. KEGG R00351.
- H2O + cis-aconitate(3-) <-> citrate in the intracellular. citrate hydro-lyase (cis-aconitate-forming) (EC 4.2.1.3, 4.2.1.4), encoded by SDY_0025 or MetaCyc_GJEW_25_MONOMER. KEGG R01325.
- CoA + citrate + ATP <-> acetyl-CoA(4-) + oxaloacetate + ADP + phosphate in the intracellular. acetyl-CoA:oxaloacetate C-acetyltransferase [(pro-S)-carboxymethyl-forming, ADP-phosphorylating] (EC 2.3.3.8, 4.1.3.6), encoded by SDY_0658. KEGG R00352.
- dihydrolipoylprotein + acetyl-CoA(4-) <-> CoA + [Dihydrolipoyllysine-residue acetyltransferase] S-acetyldihydrolipoyllysine in the intracellular. acetyl-CoA:enzyme N6-(dihydrolipoyl)lysine S-acetyltransferase (EC 2.3.1.12), encoded by SDY_0145 or SDY_0144 or SDY_0146. KEGG R02569.
- H(+) + CO(2) + reduced ferredoxin + acetyl-CoA(4-) <-> CoA + oxidized ferredoxin + pyruvate in the intracellular. pyruvate:ferredoxin 2-oxidoreductase (CoA-acetylating) (EC 1.2.7.-, 1.2.7.1), encoded by SDY_0144 or SDY_0145 or SDY_0146 or SDY_0764 or SDY_2358 or SDY_3306 or SDY_3786 or SDY_1461. KEGG R01196.
- 2 H(+) + CO(2) + 2 reduced ferredoxin + succinyl-CoA(5-) <-> CoA + 2 oxidized ferredoxin + 2-oxoglutarate in the intracellular. 2-oxoglutarate:ferredoxin oxidoreductase (decarboxylating) (EC 1.2.7.3), encoded by SDY_0146 or SDY_0664 or SDY_0665. KEGG R01197.
- NAD(+) + isocitrate(3-) <-> NADH(2-) + CO(2) + 2-oxoglutarate in the intracellular. Isocitrate:NAD+ oxidoreductase (decarboxylating) (EC 1.1.1.286, 1.1.1.41), encoded by SDY_2016. KEGG R00709.
- H(+) + oxaloacetate + GTP <-> CO(2) + GDP(2-) + phosphoenolpyruvate in the intracellular. GTP:oxaloacetate carboxy-lyase (adding GTP;phosphoenolpyruvate-forming) (EC 4.1.1.32), encoded by SDY_3673 or SDY_3791. KEGG R00431.
- H(+) + CO(2) + phosphoenolpyruvate + IDP <-> ITP(3-) + oxaloacetate in the intracellular. ITP:oxaloacetate carboxy-lyase (adding ITP; phosphoenolpyruvate-forming) (EC 4.1.1.32, 4.1.1.49), encoded by SDY_3673 or SDY_3791. KEGG R00726.
- H(+) + phosphate + IDP + succinyl-CoA(5-) <-> CoA + succinate(2-) + ITP(3-) in the intracellular. Succinate:CoA ligase (IDP-forming) (EC 6.2.1.4), encoded by SDY_0666 or SDY_0667. KEGG R00727.
- ADP + phosphate + succinyl-CoA(5-) <-> CoA + succinate(2-) + ATP in the intracellular. Succinate:CoA ligase (ADP-forming) (EC 6.2.1.4, 6.2.1.5), encoded by SDY_0666 or SDY_0667. KEGG R00405.
- H(+) + CoA + succinate(2-) + GTP <-> GDP(2-) + phosphate + succinyl-CoA(5-) in the intracellular. Succinate:CoA ligase (GDP-forming) (EC 6.2.1.4), encoded by SDY_0666 or SDY_0667. KEGG R00432.
- dihydrolipoylprotein + succinyl-CoA(5-) <-> CoA + [Dihydrolipoyllysine-residue succinyltransferase] S-succinyldihydrolipoyllysine in the intracellular. succinyl-CoA:enzyme N6-(dihydrolipoyl)lysine S-succinyltransferase (EC 2.3.1.61), encoded by SDY_0665 or SDY_0146 or SDY_0664. KEGG R02570.
- succinate(2-) + Ubiquinone <-> Ubiquinol + fumarate(2-) in the intracellular. Succinate:ubiquinone oxidoreductase (EC 1.3.5.1), encoded by SDY_0659 or SDY_0660 or SDY_0661 or SDY_0662 or SDY_4395 or SDY_4396 or SDY_4397 or SDY_4398. KEGG R02164.
- H2O + fumarate(2-) <-> (S)-malate in the intracellular. (S)-malate hydro-lyase (fumarate-forming) (EC 4.2.1.2), encoded by SDY_1827 or SDY_1828 or SDY_4231 or MetaCyc_GJEW_1824_MONOMER or MetaCyc_GJEW_4227_MONOMER or MetaCyc_GJEW_1823_MONOMER. KEGG R01082.
- H(+) + NADH(2-) + oxaloacetate <-> NAD(+) + (S)-malate in the intracellular. (S)-malate:NAD+ oxidoreductase (EC 1.1.1.299, 1.1.1.37, 1.1.1.38), encoded by SDY_3412 or MetaCyc_GJEW_3408_MONOMER. KEGG R00342.
- H(+) + NADH(2-) + Enzyme N6-(lipoyl)lysine <-> dihydrolipoylprotein + NAD(+) in the intracellular. enzyme N6-(dihydrolipoyl)lysine:NAD+ oxidoreductase (EC 1.8.1.4), encoded by SDY_0146 or SDY_0664 or SDY_0665 or SDY_0144 or SDY_0145. KEGG R07618.
- H(+) + oxalatosuccinate(3-) + NADPH <-> NADP(+) + isocitrate(3-) in the intracellular. Isocitrate:NADP+ oxidoreductase (EC 1.1.1.42), encoded by SDY_2016. KEGG R01899.
- H2O + cis-aconitate(3-) <-> isocitrate(3-) in the intracellular. isocitrate hydro-lyase (cis-aconitate-forming) (EC 4.2.1.3), encoded by SDY_0025. KEGG R01900.

Genes: SDY_0144, SDY_0107, SDY_0108, SDY_3979, SDY_3980, SDY_4154, SDY_4155, SDY_0145, SDY_0146, MetaCyc_GJEW_143_MONOMER, MetaCyc_GJEW_2388_MONOMER, SDY_0664, SDY_0665, SDY_3673, SDY_3791, MetaCyc_GJEW_3669_MONOMER, SDY_0666, SDY_0667, SDY_2016, SDY_1827, SDY_1828, SDY_4231, MetaCyc_GJEW_1824_MONOMER, MetaCyc_GJEW_4227_MONOMER, MetaCyc_GJEW_1823_MONOMER, SDY_0025, MetaCyc_GJEW_25_MONOMER, SDY_0658, MetaCyc_GJEW_654_MONOMER, SDY_3412, MetaCyc_GJEW_3408_MONOMER, SDY_0764, SDY_2358, SDY_3306, SDY_3786, SDY_1461, SDY_0659, SDY_0660, SDY_0661, SDY_0662, SDY_4395, SDY_4396, SDY_4397, SDY_4398